pyruvate decarboxylation to acetyl CoA in an organism or community that the file does not name
Subsystem of TRUNC_100 (petemeng/metagenomics-best-practices), a genome-scale metabolic model of an organism or community that the file does not name. It holds 9 reactions and 9 genes.

- Pyruvate + H+ + TPP → CO2 + 2-Hydroxyethyl-ThPP in the cytosol. pyruvate:thiamin diphosphate acetaldehydetransferase (decarboxylating) (EC 2.2.1.6), encoded by TRUNC_100__k141_10972_20 and TRUNC_100__k141_10972_21.
- Pyruvate + NAD + CoA → CO2 + NADH + Acetyl-CoA in the cytosol. pyruvate:NAD+ 2-oxidoreductase (CoA-acetylating) (EC 1.2.1.104), encoded by TRUNC_100__k141_31077_37.
- Acetyl-CoA + Dihydrolipoamide ⇌ CoA + S-Acetyldihydrolipoamide in the cytosol. acetyl-CoA:enzyme N6-(dihydrolipoyl)lysine S-acetyltransferase (EC 2.3.1.12), encoded by TRUNC_100__k141_31077_38 or TRUNC_100__k141_3299_30.
- NAD + Glycine + Tetrahydrofolate → CO2 + NH3 + NADH + 5-10-Methylenetetrahydrofolate in the cytosol. glycine synthase (EC 1.4.4.2), encoded by TRUNC_100__k141_21507_101.
- NAD + Dihydrolipoamide ⇌ H+ + NADH + Lipoamide in the cytosol. Dihydrolipoamide:NAD+ oxidoreductase (EC 1.8.1.4), encoded by TRUNC_100__k141_22112_46 or TRUNC_100__k141_38696_35.
- H+ + NAD + CoA + 2-Oxoadipate → CO2 + NADH + Glutaryl-CoA in the cytosol. 2-oxoadipate dehydrogenase complex (EC 1.2.4.2), encoded by TRUNC_100__k141_22112_46 or TRUNC_100__k141_3299_29 or TRUNC_100__k141_3299_30 or TRUNC_100__k141_38696_35.
- NAD + Dihydrolipolprotein ⇌ H+ + NADH + Lipoylprotein in the cytosol. dihydrolipoylprotein:NAD+ oxidoreductase (EC 1.8.1.4), encoded by TRUNC_100__k141_22112_46 or TRUNC_100__k141_38696_35.
- NAD + CoA + 2-Oxoglutarate → CO2 + NADH + Succinyl-CoA in the cytosol. 2-Oxoglutarate dehydrogenase complex (EC 1.2.4.2), encoded by TRUNC_100__k141_22112_46 or TRUNC_100__k141_3299_29 or TRUNC_100__k141_3299_30 or TRUNC_100__k141_38696_35.
- NAD + Dihydrolipoamide-E ⇌ H+ + NADH + Enzyme N6-(lipoyl)lysine in the cytosol. enzyme N6-(dihydrolipoyl)lysine:NAD+ oxidoreductase (EC 1.8.1.4), encoded by TRUNC_100__k141_22112_46 or TRUNC_100__k141_38696_35.

Genes: TRUNC_100__k141_10972_20, TRUNC_100__k141_10972_21, TRUNC_100__k141_31077_37, TRUNC_100__k141_21507_101, TRUNC_100__k141_22112_46, TRUNC_100__k141_38696_35, TRUNC_100__k141_3299_29, TRUNC_100__k141_3299_30, TRUNC_100__k141_31077_38